Cardiolipin Biosynthesis CL(10:0/16:1(9Z)/22:0/24:1(11Z)) (PW005599)

Organism: Saccharomyces cerevisiae S288C
Source: YMDB

Reactions of these enzymes among the pathway's metabolites
1. PA(10:0/16:1(9Z)) + Hydrogen Ion + Cytidine triphosphate => Pyrophosphate + CDP-DG(10:0/16:1(9Z)); enzyme: Phosphatidate cytidylyltransferase (CDS1), Phosphatidate cytidylyltransferase, mitochondrial (TAM41)
2. CDP-DG(10:0/16:1(9Z)) + Glycerol 3-phosphate => PGP(16:0/16:0) + Hydrogen Ion + Cytidine monophosphate; enzyme: CDP-diacylglycerol--glycerol-3-phosphate 3-phosphatidyltransferase (PGS1)
3. PGP(16:0/16:0) + water => phosphate + PG(16:0/16:0); enzyme: Phosphatidylglycerophosphatase GEP4, mitochondrial (GEP4)
4. PG(16:0/16:0) + CDP-DG(22:0/24:1(11Z)) => Cytidine monophosphate + Hydrogen Ion + CL(10:0/16:1(9Z)/22:0/24:1(11Z)); enzyme: Cardiolipin synthase (CRD1)
5. CL(10:0/16:1(9Z)/22:0/24:1(11Z)) => 1-MLCL(0:0/16:0/16:0/16:0); enzyme: Cld1p (N1P9W4)
6. 2-MLCL(16:0/16:0/16:0/0:0) => CL(10:0/16:1(9Z)/22:0/24:1(11Z)); enzyme: Taz1p (N1NWI7)

Proteins
Probable 1-acyl-sn-glycerol-3-phosphate acyltransferase (SLC1, YDL052C, P33333); Glycerol-3-phosphate O-acyltransferase 1 (GPT1, YBL011W, P32784); Glycerol-3-phosphate O-acyltransferase 2 (GPT2, YKR067W, P36148); Lysophospholipid acyltransferase (ALE1, YOR175C, Q08548); CDP-diacylglycerol--glycerol-3-phosphate 3-phosphatidyltransferase (PGS1, YCL004W, P25578); Phosphatidate cytidylyltransferase (CDS1, YBR029C, P38221); Cardiolipin synthase (CRD1, YDL142C, Q07560); Lipase 5 (TGL5, YOR081C, Q12043); Lipase 4 (TGL4, YKR089C, P36165); Phosphatidylglycerophosphatase GEP4, mitochondrial (GEP4, YHR100C, P38812); Taz1p (N1NWI7); Cld1p (N1P9W4); Mitochondrial distribution and morphology protein 35 (MDM35, YKL053C-A, O60200); Mitochondrial distribution and morphology protein 10 (MDM10, YAL010C, P18409); Maintenance of mitochondrial morphology protein 1 (MMM1, YLL006W, P41800); Mitochondrial distribution and morphology protein 34 (MDM34, YGL219C, P53083); Phosphatidate cytidylyltransferase, mitochondrial (TAM41, YGR046W, P53230); Protein UPS1, mitochondrial (UPS1, YLR193C, Q05776); Lysophosphatidic acid:oleoyl-CoA acyltransferase 1 (LOA1, YPR139C, Q06508); Mitochondrial distribution and morphology protein 12 (MDM12, YOL009C, Q92328)

Metabolites
Coenzyme A; Glycerol 3-phosphate; Pyrophosphate; LPA(16:0/0:0); Cytidine triphosphate; Palmityl-CoA; Dihydroxyacetone phosphate; Cytidine monophosphate; NADPH; NADP; hexadec-2-enoyl-CoA; palmitoyl-CoA; hydron; water; phosphate; PA(16:0/16:1(9Z)); CL(10:0/16:1(9Z)/22:0/24:1(11Z)); 1-MLCL(0:0/16:0/16:0/16:0); 2-MLCL(16:0/16:0/16:0/0:0); CDP-DG(10:0/16:1(9Z)); CDP-DG(22:0/24:1(11Z)); PA(10:0/16:1(9Z)); PGP(16:0/16:0); PG(16:0/16:0); Glycerone phosphate